AGORA 1.03 Geobacillus stearothermophilus ATCC 7953, a genome-scale metabolic model of Geobacillus stearothermophilus ATCC 7953: subsystems with one or two reactions

1. 4-oxalocrotonate tautomerase
   2-Hydroxymuconate <=> 4-Oxalocrotonate  (cytosol)
   Genes: g.241233.CDS.1814
Subsystem: Benzoate degradation

1. Glucose-1-Phosphate Thymidylyltransferase, EC 2.7.7.24
   dTTP + D-Glucose 1-phosphate + H+ => dTDP-glucose(2-) + Diphosphate  (cytosol)
   Genes: g.241233.CDS.571
2. DTDPglucose 4, 6-Dehydratase, EC 4.2.1.46
   dTDP-glucose(2-) => dTDP-4-dehydro-6-deoxy-alpha-D-glucose(2-) + H2O  (cytosol)
   Genes: g.241233.CDS.739
Subsystem: Nucleotide sugar metabolism

1. galactarate dehydratase, EC 4.2.1.42
   D-Galactarate => 5-Dehydro-4-deoxy-D-glucarate + H2O  (cytosol)
   Genes: g.241233.CDS.739
Subsystem: Ascorbate and aldarate metabolism

1. glutamyl-tRNA reductase, EC 1.2.1.70
   L-Glutamyl-tRNA(Glu) + H+ + NADPH => L-Glutamate 1-semialdehyde + NADP+ + tRNA (Glu)  (cytosol)
   Genes: g.241233.CDS.19
2. Glutamyl-tRNA synthetase, EC 6.1.1, 6.1.1.17, 6.1.1.24
   ATP + L-glutamate(1-) + tRNA (Glu) => AMP + L-Glutamyl-tRNA(Glu) + Diphosphate  (cytosol)
   Genes: g.241233.CDS.2938
Subsystem: tRNA Charging

1. GTP Cyclohydrolase I, EC 3.5.4.16
   GTP + H2O => 7,8-dihydroneopterin 3-triphosphate(4-) + Formate + H+  (cytosol)
   Genes: g.241233.CDS.724 or g.241233.CDS.2096
2. Tetrahydrobiopterin-4A-Carbinolamine Dehydratase
   4a-hydroxytetrahydrobiopterin => 6,7-dihydrobiopterin + H2O  (cytosol)
   Genes: g.241233.CDS.2465
Subsystem: Tetrahydrobiopterin metabolism

1. Isopentenyl-Diphosphate D-Isomerase, EC 5.3.3.2
   Isopentenyl diphosphate <=> Dimethylallyl diphosphate  (cytosol)
   Genes: g.241233.CDS.2525
2. Mevalonate Kinase (ATP) Cytosol
   ATP + (R)-mevalonate => (R)-5-phosphonatomevalonate(3-) + ADP + H+  (cytosol)
   Genes: g.241233.CDS.171
Subsystem: Squalene and cholesterol synthesis

1. 3-Sulfoalanine Carboxy-Lyase, EC 4.1.1.15, 4.1.1.29
   L-cysteate(1-) + H+ => CO2 + Taurine  (cytosol)
   Genes: g.241233.CDS.2029 or g.241233.CDS.567
Subsystem: Taurine and hypotaurine metabolism

1. Sialidase, Cytosol (Neu2)
   GT1b + H2O => N-acetylneuraminate + GD1b  (cytosol)
   Genes: g.241233.CDS.2736
Subsystem: O-Glycan degradation

1. Spore photoproduct lyase (EC 4.1.99.-)
   2-Methylnaphthalene + Fumarate => Naphthyl-2-methyl-succinic acid  (cytosol)
   Genes: g.241233.CDS.2014
Subsystem: Naphthalene degradation

1. Peroxidase (Multiple Substrates), EC 1.11.1.21, 1.11.1.6, 1.11.1.7
   Hydrogen peroxide + methanol => formaldehyde + 2 H2O  (cytosol)
   Genes: g.241233.CDS.471 or g.241233.CDS.471
Subsystem: Miscellaneous

1. NADPH protein-disulfide oxidoreductase
   NADP+ + Protein dithiol <=> H+ + NADPH + Protein disulfide  (cytosol)
   Genes: g.241233.CDS.2353
Subsystem: Others

1. Retinol Dehydrogenase (All-Trans), EC 1.1.1.1, 1.1.1.105
   NAD+ + All-trans-Retinol <=> H+ + NADH + All-trans-Retinal  (cytosol)
   Genes: g.241233.CDS.2717 or g.241233.CDS.1992 or g.241233.CDS.2901 or g.241233.CDS.1021 or g.241233.CDS.2737 or g.241233.CDS.32
Subsystem: Vitamin A metabolism

1. RE1944, EC 2.7.7.63, 6.3.1.20
   ATP + Lipoate <=> lipoyl-AMP(1-) + Diphosphate  (cytosol)
   Genes: g.241233.CDS.2733
Subsystem: Lipoate metabolism

1. Sedoheptulose 1,7-bisphosphate 1-phosphohydrolase
   H2O + Sedoheptulose 1,7-bisphosphate => phosphate + Sedoheptulose 7-phosphate  (cytosol)
   Genes: g.241233.CDS.798 or g.241233.CDS.178
Subsystem: Carbon fixation in photosynthetic organisms

1. Isochorismate pyruvate-lyase (salicylate-forming)
   Isochorismate => pyruvate + Salicylic acid, o-Hydroxybenzoic acid  (cytosol)
   Genes: g.241233.CDS.2014
Subsystem: Biosynthesis of siderophore group nonribosomal peptides

1. Selanocystathionine Beta-Synthase, EC 4.2.1.22
   Selenohomocysteine + L-serine => H2O + Selenocystathionine  (cytosol)
   Genes: g.241233.CDS.981
Subsystem: Selenoamino acid metabolism

1. S-(hydroxymethyl)glutathione:NADP+ oxidoreductase
   S-(hydroxymethyl)glutathione(1-) + NADP+ <=> S-formylglutathionate(1-) + H+ + NADPH  (cytosol)
   Genes: g.241233.CDS.1001
Subsystem: Methane metabolism

1. Alcohol Dehydrogenase Bile Acid Biosynthesis
   NAD+ + 5beta-cholestane-3alpha,7alpha,26-triol <=> H+ + NADH + 3alpha,7alpha-dihydroxy-5beta-cholestan-26-al  (cytosol)
   Genes: g.241233.CDS.32 or g.241233.CDS.2737 or g.241233.CDS.1021 or g.241233.CDS.1992 or g.241233.CDS.2901 or g.241233.CDS.2717
Subsystem: Bile acid synthesis